One subsystem of SRR9274967.asm1 (Gibbons-Lab/2021_microbiome_course_data), a genome-scale metabolic model of an organism or community that the file does not name: 3 reactions and 2 genes.
The model file names no subsystems; reactions are grouped by the subsystem or pathway that their identifiers have in BiGG, VMH, KEGG or MetaCyc, so a group may be only a fragment of its pathway.

- Deamino-NAD+ + H2O → AMP + 2 H+ + Nicotinate D-ribonucleotide in the cytosol. Deamino-NAD+ nucleotidohydrolase (EC 3.6.1.22, 3.6.1.9), encoded by k141_30_53. KEGG R03004; MetaNetX MNXR97624.
- ATP + Deamino-NAD+ + L-Glutamine + H2O → AMP + L-Glutamate + H+ + NAD+ + Diphosphate in the cytosol. Nicotinate-mononucleotide adenylyltransferase (EC 6.3.5.1), encoded by k141_33_11. Rhea 24384, 24385; KEGG R00257; MetaNetX MNXR97678.
- H+ + Nicotinamide + 5-Phospho-alpha-D-ribose 1-diphosphate → NMN + Diphosphate in the cytosol. NMN synthetase (EC 2.4.2.12), no gene assigned. Rhea 16149, 16150; KEGG R01271; MetaNetX MNXR101911.

Subsystem: NAD Metabolism